One subsystem of bin9.mdl (vicru93/Community-scale-metabolic-modelling-in-AD), a genome-scale metabolic model of an organism or community that the file does not name: 7 reactions and 14 genes.
The model file names no subsystems; reactions are grouped by the subsystem or pathway that their identifiers have in BiGG, VMH, KEGG or MetaCyc, so a group may be only a fragment of its pathway.

1. murein D,D-endopeptidase (murein4px4p) (periplasm)
   H2O + two disacharide linked murein units, tetrapeptide corsslinked tetrapeptide (A2pm->D-ala) (middle of chain) <=> two linked disacharide tetrapeptide murein units (uncrosslinked, middle of chain)  (cytosol)
   Genes: bin9_IDBA_re-assembly_contigs.fa_assembly.RAST.CDS.728_mRNA and bin9_IDBA_re-assembly_contigs.fa_assembly.RAST.CDS.728 and bin9_IDBA_re-assembly_contigs.fa_assembly.RAST.CDS.1211_mRNA and bin9_IDBA_re-assembly_contigs.fa_assembly.RAST.CDS.1696_mRNA and bin9_IDBA_re-assembly_contigs.fa_assembly.RAST.CDS.497 and bin9_IDBA_re-assembly_contigs.fa_assembly.RAST.CDS.497_mRNA and bin9_IDBA_re-assembly_contigs.fa_assembly.RAST.CDS.1696 and bin9_IDBA_re-assembly_contigs.fa_assembly.RAST.CDS.1211
   MetaNetX MNXR101434

2. N-Acetyl-D-glucosamine(anhydrous)N-Acetylmuramyl-tetrapeptide beta -1,4-N-acetylglucosaminidase
   H2O + N-Acetyl-D-glucosamine(anhydrous)N-Acetylmuramyl-tetrapeptide <=> N-Acetyl-D-glucosamine + 1,6-anhydrous-N-Acetylmuramyl-tetrapeptide  (cytosol)
   Genes: bin9_IDBA_re-assembly_contigs.fa_assembly.RAST.CDS.1590_mRNA and bin9_IDBA_re-assembly_contigs.fa_assembly.RAST.CDS.1590
   MetaNetX MNXR95548

3. anhydrous-N-Acetylmuramyl-tetrapeptide amidase
   H2O + 1,6-anhydrous-N-Acetylmuramyl-tetrapeptide <=> L-alanine-D-glutamate-meso-2,6-diaminoheptanedioate-D-alanine + 1,6-anhydrous-N-Acetylmuramate  (cytosol)
   Genes: bin9_IDBA_re-assembly_contigs.fa_assembly.RAST.CDS.1043_mRNA and bin9_IDBA_re-assembly_contigs.fa_assembly.RAST.CDS.1043 and bin9_IDBA_re-assembly_contigs.fa_assembly.RAST.CDS.351 and bin9_IDBA_re-assembly_contigs.fa_assembly.RAST.CDS.351_mRNA
   MetaNetX MNXR95793

4. N-Acetyl-D-glucosamine(anhydrous)N-Acetylmuramyl-tetrapeptide amidase
   H2O + N-Acetyl-D-glucosamine(anhydrous)N-Acetylmuramyl-tetrapeptide <=> L-alanine-D-glutamate-meso-2,6-diaminoheptanedioate-D-alanine + N-Acetyl-D-glucosamine(anhydrous)N-Acetylmuramic acid  (cytosol)
   Genes: bin9_IDBA_re-assembly_contigs.fa_assembly.RAST.CDS.1043_mRNA and bin9_IDBA_re-assembly_contigs.fa_assembly.RAST.CDS.1043 and bin9_IDBA_re-assembly_contigs.fa_assembly.RAST.CDS.351 and bin9_IDBA_re-assembly_contigs.fa_assembly.RAST.CDS.351_mRNA
   MetaNetX MNXR95546

5. N-Acetyl-D-glucosamine(anhydrous)N-Acetylmuramyl-tripeptide amidase
   H2O + N-Acetyl-D-glucosamine(anhydrous)N-Acetylmuramyl-tripeptide <=> L-alanine-D-glutamate-meso-2,6-diaminoheptanedioate + N-Acetyl-D-glucosamine(anhydrous)N-Acetylmuramic acid  (cytosol)
   Genes: bin9_IDBA_re-assembly_contigs.fa_assembly.RAST.CDS.1043_mRNA and bin9_IDBA_re-assembly_contigs.fa_assembly.RAST.CDS.1043 and bin9_IDBA_re-assembly_contigs.fa_assembly.RAST.CDS.351 and bin9_IDBA_re-assembly_contigs.fa_assembly.RAST.CDS.351_mRNA
   MetaNetX MNXR95543

6. anhydrous-N-Acetylmuramyl-tripeptide amidase
   H2O + 1,6-anhydrous-N-Acetylmuramyl-tripeptide <=> L-alanine-D-glutamate-meso-2,6-diaminoheptanedioate + 1,6-anhydrous-N-Acetylmuramate  (cytosol)
   Genes: bin9_IDBA_re-assembly_contigs.fa_assembly.RAST.CDS.1043_mRNA and bin9_IDBA_re-assembly_contigs.fa_assembly.RAST.CDS.1043 and bin9_IDBA_re-assembly_contigs.fa_assembly.RAST.CDS.351 and bin9_IDBA_re-assembly_contigs.fa_assembly.RAST.CDS.351_mRNA
   MetaNetX MNXR95792

7. murein D,D-endopeptidase (murein4px4px4p) (periplasm)
   H2O + three disacharide linked murein units (tetrapeptide crosslinked tetrapeptide (A2pm->D-ala) & tetrapeptide corsslinked tetrapeptide (A2pm->D-ala)) (middle of chain) <=> three disacharide linked murein units (tetrapeptide crosslinked tetrapeptide (A2pm->D-ala), one uncrosslinked tetrapaptide) (middle of chain)  (cytosol)
   Genes: bin9_IDBA_re-assembly_contigs.fa_assembly.RAST.CDS.728_mRNA and bin9_IDBA_re-assembly_contigs.fa_assembly.RAST.CDS.728 and bin9_IDBA_re-assembly_contigs.fa_assembly.RAST.CDS.1211_mRNA and bin9_IDBA_re-assembly_contigs.fa_assembly.RAST.CDS.1696_mRNA and bin9_IDBA_re-assembly_contigs.fa_assembly.RAST.CDS.497 and bin9_IDBA_re-assembly_contigs.fa_assembly.RAST.CDS.497_mRNA and bin9_IDBA_re-assembly_contigs.fa_assembly.RAST.CDS.1696 and bin9_IDBA_re-assembly_contigs.fa_assembly.RAST.CDS.1211
   MetaNetX MNXR101437

Genes: bin9_IDBA_re-assembly_contigs.fa_assembly.RAST.CDS.728_mRNA, bin9_IDBA_re-assembly_contigs.fa_assembly.RAST.CDS.728, bin9_IDBA_re-assembly_contigs.fa_assembly.RAST.CDS.1211_mRNA, bin9_IDBA_re-assembly_contigs.fa_assembly.RAST.CDS.1696_mRNA, bin9_IDBA_re-assembly_contigs.fa_assembly.RAST.CDS.497, bin9_IDBA_re-assembly_contigs.fa_assembly.RAST.CDS.497_mRNA, bin9_IDBA_re-assembly_contigs.fa_assembly.RAST.CDS.1696, bin9_IDBA_re-assembly_contigs.fa_assembly.RAST.CDS.1211, bin9_IDBA_re-assembly_contigs.fa_assembly.RAST.CDS.1590_mRNA, bin9_IDBA_re-assembly_contigs.fa_assembly.RAST.CDS.1590, bin9_IDBA_re-assembly_contigs.fa_assembly.RAST.CDS.1043_mRNA, bin9_IDBA_re-assembly_contigs.fa_assembly.RAST.CDS.1043, bin9_IDBA_re-assembly_contigs.fa_assembly.RAST.CDS.351, bin9_IDBA_re-assembly_contigs.fa_assembly.RAST.CDS.351_mRNA

Subsystem: Murein Recycling